De Novo Triacylglycerol Biosynthesis TG(i-20:0/a-17:0/i-22:0) (SMP0103879, PW104919)

Organism: Mus musculus
Category: Metabolic

Summary:
A triglyceride (TG, triacylglycerol, TAG, or triacylglyceride) is an ester derived from glycerol and three fatty acids. Triglycerides are the main constituents of body fat in humans and other animals, as well as vegetable fat. They are also present in the blood to enable the bidirectional transference of adipose fat and blood glucose from the liver, and are a major component of human skin oils (Wikipedia). De novo biosynthesis of triglycerides is also known as the phosphatidic acid pathway, and it is mainly associated with the liver and adipose tissue. All membrane-localized enzymes are coloured dark green in the image. First, dihydroxyacetone phosphate (or glycerone phosphate) from glycolysis is used by the cytosolic enzyme glycerol-3-phosphate dehydrogenase [NAD(+)] to synthesize sn-glycerol 3-phosphate. Second, the mitochondrial outer membrane enzyme glycerol-3-phosphate acyltransferase esterifies an acyl-group to the sn-1 position of sn-glycerol 3-phosphate to form 1-acyl-sn-glycerol 3-phosphate (lysophosphatidic acid or LPA). The next three steps are localized to the endoplasmic reticulum membrane. The enzyme 1-acyl-sn-glycerol-3-phosphate acyltransferase converts LPA into phosphatidic acid (1,2-diacyl-sn-glycerol 3-phosphate) by esterifying an acyl-group to the sn-2 position of the glycerol backbone. Next, magnesium-dependent phosphatidate phosphatase catalyzes the conversion of phosphatidic acid into diacylglycerol. Last, the enzyme diacylglycerol O-acyltransferase synthesizes triacylglycerol from diacylglycerol and a fatty acyl-CoA.

Reactions and transport:
1. NADH + Dihydroxyacetone phosphate + Hydrogen Ion => NAD + Glycerol 3-phosphate; catalysed by Glycerol-3-phosphate dehydrogenase [NAD(+)], cytoplasmic (Gpd1)
2. Isoeicosanoyl-CoA + Glycerol 3-phosphate => Coenzyme A + LPA(i-20:0/0:0); catalysed by Glycerol-3-phosphate acyltransferase 1, mitochondrial (Gpam)
3. Transport: LPA(i-20:0/0:0) [Mitochondrial Outer Membrane] => LPA(i-20:0/0:0) [Endoplasmic Reticulum Membrane]
4. Anteisoheptadecanoyl-CoA + LPA(i-20:0/0:0) => Coenzyme A + PA(i-20:0/a-17:0); catalysed by 1-acyl-sn-glycerol-3-phosphate acyltransferase beta (Agpat2)
5. Water + PA(i-20:0/a-17:0) => DG(i-20:0/a-17:0/0:0) + Phosphate; catalysed by Phosphatidate phosphatase LPIN1 (Lpin1)
6. DG(i-20:0/a-17:0/0:0) + Isodocosanoyl-CoA => Coenzyme A + TG(i-20:0/a-17:0/i-22:0); catalysed by Diacylglycerol O-acyltransferase 1 (Dgat1)

Linked pathways:
Glycolysis via Dihydroxyacetone phosphate

Proteins:
Diacylglycerol O-acyltransferase 1 (Dgat1, Q9Z2A7); Glycerol-3-phosphate acyltransferase 1, mitochondrial (Gpam, Q61586); Phosphatidate phosphatase LPIN1 (Lpin1, Q91ZP3); 1-acyl-sn-glycerol-3-phosphate acyltransferase beta (Agpat2, Q8K3K7); Glycerol-3-phosphate dehydrogenase [NAD(+)], cytoplasmic (Gpd1, P13707)

Metabolites:
Anteisoheptadecanoyl-CoA; Coenzyme A; DG(i-20:0/a-17:0/0:0); Dihydroxyacetone phosphate; Glycerol 3-phosphate; Hydrogen Ion; Isodocosanoyl-CoA; Isoeicosanoyl-CoA; LPA(i-20:0/0:0); NAD; NADH; PA(i-20:0/a-17:0); Phosphate; TG(i-20:0/a-17:0/i-22:0); Water